Cardiolipin Biosynthesis CL(8:0/17:0/i-18:0/i-21:0) (SMP0224157)

Organism: Homo sapiens
Category: Metabolite Pathway / Metabolic

Description:
Cardiolipin (CL) is an important component of the inner mitochondrial membrane where it constitutes about 20% of the total lipid composition. It is essential for the optimal function of numerous enzymes that are involved in mitochondrial energy metabolism (Wikipedia). Cardiolipin biosynthesis occurs mainly in the mitochondria, but there also exists an alternative synthesis route for CDP-diacylglycerol that takes place in the endoplasmic reticulum. This second route may supplement this pathway. All membrane-localized enzymes are coloured dark green in the image. First, dihydroxyacetone phosphate (or glycerone phosphate) from glycolysis is used by the cytosolic enzyme glycerol-3-phosphate dehydrogenase [NAD(+)] to synthesize sn-glycerol 3-phosphate. Second, the mitochondrial outer membrane enzyme glycerol-3-phosphate acyltransferase esterifies an acyl-group to the sn-1 position of sn-glycerol 3-phosphate to form 1-acyl-sn-glycerol 3-phosphate (lysophosphatidic acid or LPA). Third, the enzyme 1-acyl-sn-glycerol-3-phosphate acyltransferase converts LPA into phosphatidic acid (PA or 1,2-diacyl-sn-glycerol 3-phosphate) by esterifying an acyl-group to the sn-2 position of the glycerol backbone. PA is then transferred to the inner mitochondrial membrane to continue cardiolipin synthesis. Fourth, magnesium-dependent phosphatidate cytidylyltransferase catalyzes the conversion of PA into CDP-diacylglycerol. Fifth, CDP-diacylglycerol--glycerol-3-phosphate 3-phosphatidyltransferase synthesizes phosphatidylglycerophosphate (PGP). Sixth, phosphatidylglycerophosphatase and protein-tyrosine phosphatase dephosphorylates PGP to form phosphatidylglycerol (PG). Last, cardiolipin synthase catalyzes the synthesis of cardiolipin by transferring a phosphatidyl group from a second CDP-diacylglycerol to PG. It requires a divalent metal cation cofactor.

Reactions among these elements:
1. Dihydroxyacetone phosphate + NADH => Glycerol 3-phosphate + NAD; enzyme: Glycerol-3-phosphate dehydrogenase [NAD(+)], cytoplasmic (GPD1)
2. Octanoyl-CoA + Glycerol 3-phosphate => Coenzyme A + LysoPA(8:0/0:0); enzyme: Glycerol-3-phosphate acyltransferase (GPAM)
3. LysoPA(8:0/0:0) + Heptadecanoyl-CoA => Coenzyme A + PA(8:0/17:0); enzyme: 1-Acyl-sn-glycerol-3-phosphate acyltransferase epsilon

Proteins:
Glycerol-3-phosphate dehydrogenase [NAD(+)], cytoplasmic (GPD1, P21695); 1-Acyl-sn-glycerol-3-phosphate acyltransferase epsilon (AGPAT5, Q9NUQ2); Phosphatidate cytidylyltransferase 2 (CDS2, O95674); CDP-diacylglycerol--glycerol-3-phosphate 3-phosphatidyltransferase, mitochondrial (PGS1, Q32NB8); Phosphatidylglycerophosphatase and protein-tyrosine phosphatase 1 (PTPMT1, Q8WUK0); Cardiolipin synthase (CRLS1, Q9UJA2); Glycerol-3-phosphate acyltransferase

Genes in the diagram:
GPAM

Metabolites:
CDP-DG(i-18:0/i-21:0); Coenzyme A; Cytidine monophosphate; Cytidine triphosphate; Dihydroxyacetone phosphate; Glycerol 3-phosphate; Heptadecanoyl-CoA; Hydrogen Ion; LysoPA(8:0/0:0); NAD; NADH; Octanoyl-CoA; PA(8:0/17:0); PG(16:0/16:0); Phosphate; Pyrophosphate; Water

References:
PMID 16678169, PMID 21173190, PMID 22409430, PMID 18238778, PMID 16460752, PMID 24549054, PMID 7772607, PMID 14702039, PMID 17974005